Cardiolipin Biosynthesis CL(22:6(4Z,7Z,10Z,13Z,16Z,19Z)/20:5(5Z,8Z,11Z,14Z,17Z)/22:5(7Z,10Z,13Z,16Z,19Z)/18:1(9Z)) (SMP0338719)

Organism: Mus musculus
Category: Metabolite Pathway / Metabolic

Description:
Cardiolipin (CL) is an important component of the inner mitochondrial membrane where it constitutes about 20% of the total lipid composition. It is essential for the optimal function of numerous enzymes that are involved in mitochondrial energy metabolism (Wikipedia). Cardiolipin biosynthesis occurs mainly in the mitochondria, but there also exists an alternative synthesis route for CDP-diacylglycerol that takes place in the endoplasmic reticulum. This second route may supplement this pathway. All membrane-localized enzymes are coloured dark green in the image. First, dihydroxyacetone phosphate (or glycerone phosphate) from glycolysis is used by the cytosolic enzyme glycerol-3-phosphate dehydrogenase [NAD(+)] to synthesize sn-glycerol 3-phosphate. Second, the mitochondrial outer membrane enzyme glycerol-3-phosphate acyltransferase esterifies an acyl-group to the sn-1 position of sn-glycerol 3-phosphate to form 1-acyl-sn-glycerol 3-phosphate (lysophosphatidic acid or LPA). Third, the enzyme 1-acyl-sn-glycerol-3-phosphate acyltransferase converts LPA into phosphatidic acid (PA or 1,2-diacyl-sn-glycerol 3-phosphate) by esterifying an acyl-group to the sn-2 position of the glycerol backbone. PA is then transferred to the inner mitochondrial membrane to continue cardiolipin synthesis. Fourth, magnesium-dependent phosphatidate cytidylyltransferase catalyzes the conversion of PA into CDP-diacylglycerol. Fifth, CDP-diacylglycerol--glycerol-3-phosphate 3-phosphatidyltransferase synthesizes phosphatidylglycerophosphate (PGP). Sixth, phosphatidylglycerophosphatase and protein-tyrosine phosphatase dephosphorylates PGP to form phosphatidylglycerol (PG). Last, cardiolipin synthase catalyzes the synthesis of cardiolipin by transferring a phosphatidyl group from a second CDP-diacylglycerol to PG. It requires a divalent metal cation cofactor.

References:
PMID 3027100, PMID 3755721, PMID 3015943, PMID 1721057, PMID 16682971, PMID 16141072